# O-Antigen nucleotide sugar biosynthesis - Campylobacter fetus subsp. venerealis cfvi03/293
KEGG pathway cfv00541
Organism: Campylobacter fetus subsp. venerealis cfvi03/293 (Prokaryotes > Bacteria > Campylobacterota > Campylobacter)
Projected from a reference pathway through KEGG orthologs, so not all of it need apply to this organism.
Class: Metabolism > Glycan biosynthesis and metabolism

ADP-LDmanHep biosynthesis, sedoheptulose-7P => ADP-LDmanHep (module M00064, complete in this genome):
1) Sedoheptulose 7-phosphate <=> D-glycero-beta-D-manno-Heptose 7-phosphate (R05645, EC 5.3.1.28). Catalysed by D-sedoheptulose 7-phosphate isomerase: gmhA (CFVI03293_1450).
2) D-glycero-beta-D-manno-Heptose 7-phosphate => D-glycero-beta-D-manno-Heptose 1,7-bisphosphate. ATP + D-glycero-beta-D-manno-Heptose 7-phosphate <=> ADP + D-glycero-beta-D-manno-Heptose 1,7-bisphosphate (R05646, EC 2.7.1.167). Catalysed by D-beta-D-heptose 7-phosphate kinase / D-beta-D-heptose 1-phosphate adenosyltransferase: waaE (CFVI03293_1452).
3) D-glycero-beta-D-manno-Heptose 1,7-bisphosphate => D-glycero-beta-D-manno-Heptose 1-phosphate. D-glycero-beta-D-manno-Heptose 1,7-bisphosphate + H2O <=> D-glycero-beta-D-manno-Heptose 1-phosphate + Orthophosphate (R05647, EC 3.1.3.82). Catalysed by D-glycero-D-manno-heptose 1,7-bisphosphate phosphatase: gmhB (CFVI03293_1454).
4) D-glycero-beta-D-manno-Heptose 1-phosphate => ADP-D-glycero-beta-D-manno-heptose. ATP + D-glycero-beta-D-manno-Heptose 1-phosphate <=> Diphosphate + ADP-D-glycero-beta-D-manno-heptose (R05644, EC 2.7.7.70). Catalysed by D-beta-D-heptose 7-phosphate kinase / D-beta-D-heptose 1-phosphate adenosyltransferase: waaE.
5) ADP-D-glycero-beta-D-manno-heptose <=> ADP-L-glycero-beta-D-manno-heptose (R05176, EC 5.1.3.20). Catalysed by ADP-L-glycero-D-manno-heptose 6-epimerase: waaD (CFVI03293_1453).

CMP-KDO biosynthesis, ribulose-5P => CMP-KDO (module M00063, complete in this genome):
1) D-Ribulose 5-phosphate <=> D-Arabinose 5-phosphate. D-Arabinose 5-phosphate <=> D-Ribulose 5-phosphate (R01530, EC 5.3.1.13). Catalysed by arabinose-5-phosphate isomerase: kpsF (CFVI03293_1863).
2) D-Arabinose 5-phosphate => 3-Deoxy-D-manno-octulosonate 8-phosphate. 3-Deoxy-D-manno-octulosonate 8-phosphate + Orthophosphate <=> Phosphoenolpyruvate + D-Arabinose 5-phosphate + H2O (R03254, EC 2.5.1.55). Catalysed by 2-dehydro-3-deoxyphosphooctonate aldolase (KDO 8-P synthase): kdsA (CFVI03293_1377).
3) 3-Deoxy-D-manno-octulosonate 8-phosphate => 3-Deoxy-D-manno-octulosonate. 3-Deoxy-D-manno-octulosonate 8-phosphate + H2O <=> 3-Deoxy-D-manno-octulosonate + Orthophosphate (R03350, EC 3.1.3.45). Catalysed by 3-deoxy-D-manno-octulosonate 8-phosphate phosphatase (KDO 8-P phosphatase): kdsC (CFVI03293_1185).
4) 3-Deoxy-D-manno-octulosonate => CMP-3-deoxy-D-manno-octulosonate. CTP + 3-Deoxy-D-manno-octulosonate <=> Diphosphate + CMP-3-deoxy-D-manno-octulosonate (R03351, EC 2.7.7.38). Catalysed by 3-deoxy-manno-octulosonate cytidylyltransferase (CMP-KDO synthetase): kdsB (CFVI03293_1037).

UDP-BacNAc4NAc biosynthesis, UDP-GlcNAc => UDP-BacNAc4NAc (module M01010, complete in this genome):
1) UDP-N-acetyl-alpha-D-glucosamine => UDP-2-acetamido-4-dehydro-2,6-dideoxyglucose. UDP-N-acetyl-alpha-D-glucosamine <=> UDP-2-acetamido-4-dehydro-2,6-dideoxyglucose + H2O (R10266, EC 4.2.1.135). Catalysed by UDP-N-acetylglucosamine 4,6-dehydratase: pglF (CFVI03293_1393).
2) UDP-2-acetamido-4-dehydro-2,6-dideoxyglucose => UDP-2-acetamido-4-amino-2,4,6-trideoxy-alpha-D-glucose. UDP-2-acetamido-4-amino-2,4,6-trideoxy-alpha-D-glucose + 2-Oxoglutarate <=> UDP-2-acetamido-4-dehydro-2,6-dideoxyglucose + L-Glutamate (R04529, EC 2.6.1.34). Catalysed by UDP-N-acetylbacillosamine transaminase: pglE (CFVI03293_1394).
3) UDP-2-acetamido-4-amino-2,4,6-trideoxy-alpha-D-glucose => UDP-N,N'-diacetylbacillosamine. UDP-2-acetamido-4-amino-2,4,6-trideoxy-alpha-D-glucose + Acetyl-CoA <=> UDP-N,N'-diacetylbacillosamine + CoA (R10099, EC 2.3.1.203). Catalysed by UDP-N-acetylbacillosamine N-acetyltransferase: pglD (CFVI03293_1418).

CMP-Pse5Ac7Ac biosynthesis, UDP-GlcNAc => CMP-Pse5Ac7Ac (module M01007, partly present):
1) UDP-N-acetyl-alpha-D-glucosamine => UDP-2-acetamido-2,6-dideoxy-beta-L-arabino-hexos-4-ulose. UDP-N-acetyl-alpha-D-glucosamine <=> UDP-2-acetamido-2,6-dideoxy-beta-L-arabino-hexos-4-ulose + H2O (R09697, EC 4.2.1.115). Catalysed by UDP-N-acetylglucosamine 4,6-dehydratase: pseB (CFVI03293_1657).
2) UDP-2-acetamido-2,6-dideoxy-beta-L-arabino-hexos-4-ulose => UDP-4-amino-4,6-dideoxy-N-acetyl-beta-L-altrosamine. UDP-4-amino-4,6-dideoxy-N-acetyl-beta-L-altrosamine + 2-Oxoglutarate <=> UDP-2-acetamido-2,6-dideoxy-beta-L-arabino-hexos-4-ulose + L-Glutamate (R09825, EC 2.6.1.92). Catalysed by UDP-4-amino-4,6-dideoxy-L-N-acetyl-beta-L-altrosamine transaminase: pseC (CFVI03293_1598).
3) UDP-4-amino-4,6-dideoxy-N-acetyl-beta-L-altrosamine => UDP-2,4-bis(acetamido)-2,4,6-trideoxy-beta-L-altropyranose. UDP-4-amino-4,6-dideoxy-N-acetyl-beta-L-altrosamine + Acetyl-CoA <=> UDP-2,4-bis(acetamido)-2,4,6-trideoxy-beta-L-altropyranose + CoA (R09842, EC 2.3.1.202). Catalysed by UDP-4-amino-4,6-dideoxy-N-acetyl-beta-L-altrosamine N-acetyltransferase: pseH (CFVI03293_1658).
4) UDP-2,4-bis(acetamido)-2,4,6-trideoxy-beta-L-altropyranose => 2,4-Bis(acetamido)-2,4,6-trideoxy-beta-L-altropyranose. Reaction R09834. No gene is listed for this step.
5) 2,4-Bis(acetamido)-2,4,6-trideoxy-beta-L-altropyranose => Pseudaminic acid. 2,4-Bis(acetamido)-2,4,6-trideoxy-beta-L-altropyranose + Phosphoenolpyruvate + H2O <=> Pseudaminic acid + Orthophosphate (R09841, EC 2.5.1.97). Catalysed by pseudaminic acid synthase: pseI (CFVI03293_1587).
6) Pseudaminic acid => CMP-pseudaminic acid. Pseudaminic acid + CTP <=> CMP-pseudaminic acid + Diphosphate (R09843, EC 2.7.7.81). Catalysed by pseudaminic acid cytidylyltransferase: pseF (CFVI03293_1576).

GDP-DDmanHep biosynthesis, sedoheptulose-7P => GDP-DDmanHep (module M01028, partly present):
1) Sedoheptulose 7-phosphate <=> D-glycero-alpha-D-manno-Heptose 7-phosphate (R09769, EC 5.3.1.28). Catalysed by D-sedoheptulose 7-phosphate isomerase: gmhA.
2) D-glycero-alpha-D-manno-Heptose 7-phosphate => D-glycero-alpha-D-manno-Heptose 1,7-bisphosphate. Reaction R09770. No gene is listed for this step.
3) D-glycero-alpha-D-manno-Heptose 1,7-bisphosphate => D-glycero-alpha-D-manno-Heptose 1-phosphate. D-glycero-alpha-D-manno-Heptose 1,7-bisphosphate + H2O <=> D-glycero-alpha-D-manno-Heptose 1-phosphate + Orthophosphate (R09771, EC 3.1.3.83). Catalysed by D-glycero-D-manno-heptose 1,7-bisphosphate phosphatase: gmhB.
4) D-glycero-alpha-D-manno-Heptose 1-phosphate => GDP-D-glycero-alpha-D-manno-heptose. Reaction R09772. No gene is listed for this step.

UDP-GalNAcA biosynthesis, UDP-GlcNAc => UDP-GalNAcA (module M01036, partly present):
1) UDP-N-acetyl-alpha-D-glucosamine => UDP-N-acetyl-2-amino-2-deoxy-D-glucuronate. UDP-N-acetyl-alpha-D-glucosamine + 2 NAD+ + H2O <=> UDP-N-acetyl-2-amino-2-deoxy-D-glucuronate + 2 NADH + 2 H+ (R00421, EC 1.1.1.136). Catalysed by UDP-N-acetyl-D-glucosamine/UDP-N-acetyl-D-galactosamine dehydrogenase: CFVI03293_1435.
2) UDP-N-acetyl-2-amino-2-deoxy-D-glucuronate <=> UDP-N-acetyl-D-galactosaminuronic acid. Reaction R08706. No gene is listed for this step.
3) From the substrate of step 1: UDP-N-acetyl-alpha-D-glucosamine => UDP-N-acetyl-D-galactosamine. Reaction R00418. No gene is listed for this step.
4) UDP-N-acetyl-D-galactosamine => UDP-N-acetyl-D-galactosaminuronic acid. UDP-N-acetyl-D-galactosamine + 2 NAD+ + H2O <=> UDP-N-acetyl-D-galactosaminuronic acid + 2 NADH + 2 H+ (R06894, EC 1.1.1.-). Catalysed by UDP-N-acetyl-D-glucosamine/UDP-N-acetyl-D-galactosamine dehydrogenase: CFVI03293_1435.

Further reactions:
- UDP-glucose => UDP-glucuronate. UDP-glucose + H2O + 2 NAD+ <=> UDP-glucuronate + 2 NADH + 2 H+ (R00286, EC 1.1.1.22). Catalysed by UDPglucose 6-dehydrogenase: ugd (CFVI03293_1426).
- GDP-4-dehydro-6-deoxy-D-mannose => GDP-4-amino-4,6-dideoxy-alpha-D-mannose. GDP-4-amino-4,6-dideoxy-alpha-D-mannose + 2-Oxoglutarate <=> GDP-4-dehydro-6-deoxy-D-mannose + L-Glutamate (R10460, EC 2.6.1.102). Catalysed by perosamine synthetase: CFVI03293_1627.
- D-Mannose 1-phosphate <=> GDP-mannose. GTP + D-Mannose 1-phosphate <=> Diphosphate + GDP-mannose (R00885, EC 2.7.7.13). Catalysed by mannose-1-phosphate guanylyltransferase: CFVI03293_0104.
- D-Glucose 1-phosphate <=> UDP-glucose. UTP + D-Glucose 1-phosphate <=> Diphosphate + UDP-glucose (R00289, EC 2.7.7.9). Catalysed by UTP--glucose-1-phosphate uridylyltransferase: galU (CFVI03293_0078).
- N-Acetyl-alpha-D-glucosamine 1-phosphate => UDP-N-acetyl-alpha-D-glucosamine. UTP + N-Acetyl-alpha-D-glucosamine 1-phosphate <=> Diphosphate + UDP-N-acetyl-alpha-D-glucosamine (R00416, EC 2.7.7.23). Catalysed by bifunctional UDP-N-acetylglucosamine pyrophosphorylase / glucosamine-1-phosphate N-acetyltransferase: glmU (CFVI03293_0719).

Modules complete in this genome:
- CMP-KDO biosynthesis, ribulose-5P => CMP-KDO (M00063)
- ADP-LDmanHep biosynthesis, sedoheptulose-7P => ADP-LDmanHep (M00064)
- UDP-BacNAc4NAc biosynthesis, UDP-GlcNAc => UDP-BacNAc4NAc (M01010)
